One subsystem of Recon4_OVCA (SysBioChalmers/EnzymeConstrained_humanModels), a genome-scale metabolic model of Homo sapiens: 3 reactions and 6 genes.

reaction | equation | compartment | EC | gene rule | PMID
ATP Creatine Kinase | ATP + creatine <=> ADP + creatine-phosphate + H+ | mitochondria | 2.7.3.2 | CKMT2 or CKMT1A or CKMT1B | 1917943, 2914937
ATP Creatine Kinase, Cytosolic | ATP + creatine <=> ADP + creatine-phosphate + H+ | cytosol | 2.7.3.2 | CKM or CKB | 2883200, 3034271
Carbon-Dioxide:Ammonia Ligase (ADP-Forming, Carbamate-Phosphorylating) | 2 ATP + CO2 + H2O + NH4+ => 2 ADP + carbamoyl-phosphate + 3 H+ + Pi | mitochondria | 6.3.4.16 | CPS1 | 15897806, 175068, 2893372, 3886433, 4347313, 7248316

Subsystem: Urea cycle